# Metabolic pathways - Corynebacterium pseudotuberculosis 48252 (part 4 of 5)
KEGG pathway cpse01100
Organism: Corynebacterium pseudotuberculosis 48252 (Prokaryotes > Bacteria > Actinomycetota > Corynebacterium)
Derived from the reference map by orthology, which does not show that the pathway is active here.

[Further reactions]
- Dolichyl phosphate D-mannose + [Protein]-L-serine <=> (Man)1 (Ser/Thr)1. Dolichyl phosphate D-mannose + [Protein]-L-serine <=> Dolichyl phosphate + G13027 (R07620, EC 2.4.1.109). Catalysed by dolichyl-phosphate-mannose-protein mannosyltransferase: CPTA_01224.
- 5-Oxopentanoate <=> Glutarate. 5-Oxopentanoate + NAD+ + H2O <=> Glutarate + NADH + H+ (R02401, EC 1.2.1.20). Catalysed by succinate-semialdehyde dehydrogenase / glutarate-semialdehyde dehydrogenase: CPTA_00327, CPTA_01191.
- D-Glycerate <=> 2-Phospho-D-glycerate. D-Glycerate + ATP <=> 2-Phospho-D-glycerate + ADP (R08572, EC 2.7.1.165). Catalysed by glycerate 2-kinase: CPTA_01924.
- 2-Phosphoglycolate <=> Glycolate. 2-Phosphoglycolate + H2O <=> Glycolate + Orthophosphate (R01334, EC 3.1.3.18). Catalysed by phosphoglycolate phosphatase: CPTA_02086.
- Thiamin monophosphate <=> Thiamin diphosphate. ATP + Thiamin monophosphate <=> ADP + Thiamin diphosphate (R00617, EC 2.7.4.16). Catalysed by thiamine-monophosphate kinase: CPTA_01481.
- 2-Methoxy-6-all-trans-polyprenyl-1,4-benzoquinol <=> 5-Methoxy-2-methyl-3-(all-trans-polyprenyl)benzene-1,4-diol. S-Adenosyl-L-methionine + 2-Methoxy-6-all-trans-polyprenyl-1,4-benzoquinol <=> S-Adenosyl-L-homocysteine + 5-Methoxy-2-methyl-3-(all-trans-polyprenyl)benzene-1,4-diol (R09737, EC 2.1.1.201). Catalysed by demethylmenaquinone methyltransferase / 2-methoxy-6-polyprenyl-1,4-benzoquinol methylase: CPTA_00832.
- UDP-glucose <=> UDP-glucuronate. UDP-glucose + H2O + 2 NAD+ <=> UDP-glucuronate + 2 NADH + 2 H+ (R00286, EC 1.1.1.22). Catalysed by UDPglucose 6-dehydrogenase: CPTA_00324.
- Nicotinate D-ribonucleotide <=> Deamino-NAD+. ATP + Nicotinate D-ribonucleotide <=> Diphosphate + Deamino-NAD+ (R03005, EC 2.7.7.18). Catalysed by nicotinate-nucleotide adenylyltransferase: CPTA_02172.
- Deamino-NAD+ <=> NAD+. ATP + Deamino-NAD+ + Ammonia <=> AMP + Diphosphate + NAD+ (R00189, EC 6.3.1.5). Catalysed by NAD+ synthase: CPTA_00049.
- (Z)-But-2-ene-1,2,3-tricarboxylate <=> (2S,3R)-3-Hydroxybutane-1,2,3-tricarboxylate. (2S,3R)-3-Hydroxybutane-1,2,3-tricarboxylate <=> (Z)-But-2-ene-1,2,3-tricarboxylate + H2O (R04425, EC 4.2.1.99). Catalysed by aconitate hydratase A / 2-methylisocitrate dehydratase: CPTA_01650.
- L-Leucine <=> 4-Methyl-2-oxopentanoate. L-Leucine + 2-Oxoglutarate <=> 4-Methyl-2-oxopentanoate + L-Glutamate (R01090, EC 2.6.1.42). Catalysed by branched-chain amino acid aminotransferase: CPTA_02019.
- Pyruvate <=> L-Alanine. L-Alanine + 2-Oxoglutarate <=> Pyruvate + L-Glutamate (R00258, EC 2.6.1.2). Catalysed by alanine-synthesizing transaminase: CPTA_00317.
- Anthraniloyl-CoA <=> 2-Methylquinolin-4-ol. Anthraniloyl-CoA + 2 Malonyl-CoA <=> 2-Methylquinolin-4-ol + 3 CO2 + 3 CoA (R12049, EC 2.3.1.-). Catalysed by acyl carrier protein: CPTA_02093.
- Indoleglycerol phosphate <=> Indole. Indoleglycerol phosphate <=> Indole + D-Glyceraldehyde 3-phosphate (R02340, EC 4.2.1.20). Catalysed by tryptophan synthase alpha chain: CPTA_00500; tryptophan synthase beta chain: CPTA_00499.
- Nitrite <=> Nitric oxide. Nitric oxide + H2O + Ferricytochrome c <=> Nitrite + Ferrocytochrome c + H+ (R00783, EC 1.7.2.1). Catalysed by nitrite reductase (NO-forming): CPTA_01110.
- Nitrite <=> Nitric oxide. Nitric oxide + H2O + Oxidized azurin <=> Nitrite + Reduced azurin + H+ (R00785, EC 1.7.2.1). Catalysed by nitrite reductase (NO-forming): CPTA_01110.
- Nitric oxide <=> Nitrous oxide. 2 Nitric oxide + 2 Ferrocytochrome c + 2 H+ <=> Nitrous oxide + 2 Ferricytochrome c + H2O (R00294, EC 1.7.2.5). Catalysed by nitric oxide reductase subunit B: CPTA_00655.
- 5,10-Methylenetetrahydrofolate <=> 5-Methyltetrahydrofolate. 5-Methyltetrahydrofolate + NAD+ <=> 5,10-Methylenetetrahydrofolate + NADH + H+ (R07168, EC 1.5.1.54). Catalysed by methylenetetrahydrofolate reductase (NADH): CPTA_01993.
- 2-Oxo-3-hydroxy-4-phosphobutanoate <=> O-Phospho-4-hydroxy-L-threonine. O-Phospho-4-hydroxy-L-threonine + 2-Oxoglutarate <=> 2-Oxo-3-hydroxy-4-phosphobutanoate + L-Glutamate (R05085, EC 2.6.1.52). Catalysed by phosphoserine aminotransferase: CPTA_01153.
- Thiamin monophosphate <=> Thiamine. Thiamin monophosphate + H2O <=> Thiamine + Orthophosphate (R02135, EC 3.1.3.100). Catalysed by ribosome biogenesis GTPase / thiamine phosphate phosphatase: CPTA_01076.
- L-Threonine <=> 2-Oxobutanoate. L-Threonine <=> 2-Oxobutanoate + Ammonia (R00996, EC 4.3.1.19). Catalysed by threonine dehydratase: CPTA_01959.
- Pimelate <=> Pimeloyl-CoA. ATP + Pimelate + CoA <=> AMP + Diphosphate + Pimeloyl-CoA (R03209, EC 6.2.1.14). Catalysed by 6-carboxyhexanoate--CoA ligase: CPTA_01755.
- Ammonia <=> L-Glutamine. ATP + L-Glutamate + Ammonia <=> ADP + Orthophosphate + L-Glutamine (R00253, EC 6.3.1.2). Catalysed by glutamine synthetase: CPTA_02031, CPTA_02076.
- (2R)-3-Sulfolactate <=> 3-Sulfopyruvate. (2R)-3-Sulfolactate + NAD+ <=> 3-Sulfopyruvate + NADH + H+ (R07136, EC 1.1.1.37). Catalysed by malate dehydrogenase: CPTA_02190.
- Reduced FMN <=> FMN. Reduced FMN + NAD+ <=> FMN + NADH + H+ (R05705, EC 1.5.1.39). Catalysed by FMN reductase [NAD(P)H]: CPTA_00595.
- Ascorbate <=> L-Ascorbate 6-phosphate. Protein N(pi)-phospho-L-histidine + Ascorbate <=> Protein histidine + L-Ascorbate 6-phosphate (R07671, EC 2.7.1.194). Catalysed by ascorbate PTS system EIIA or EIIAB component: CPTA_00608, CPTA_00609; ascorbate PTS system EIIC component: CPTA_00610.
- Adenylated molybdopterin <=> Molybdoenzyme molybdenum cofactor. Adenylated molybdopterin + Molybdate <=> Molybdoenzyme molybdenum cofactor + AMP + H2O (R09735, EC 2.10.1.1). Catalysed by molybdopterin molybdotransferase: CPTA_01219.
- L-Serine <=> Pyruvate. L-Serine <=> Pyruvate + Ammonia (R00220, EC 4.3.1.17, 4.3.1.19). Catalysed by L-serine dehydratase: CPTA_00901, CPTA_01731; threonine dehydratase: CPTA_01959.
- 8-Amino-7-(carboxyamino)nonanoate <=> Dethiobiotin. 8-Amino-7-(carboxyamino)nonanoate + ATP <=> Dethiobiotin + ADP + Orthophosphate (R12934, EC 6.3.3.3). Catalysed by dethiobiotin synthetase: CPTA_01538, CPTA_01542.
- L-Glutamate + L-Cysteine <=> gamma-L-Glutamyl-L-cysteine. ATP + L-Glutamate + L-Cysteine <=> ADP + Orthophosphate + gamma-L-Glutamyl-L-cysteine (R00894, EC 6.3.2.2). Catalysed by glutamate---cysteine ligase / carboxylate-amine ligase: CPTA_00201.
- 1D-myo-Inositol 3-phosphate <=> myo-Inositol. 1D-myo-Inositol 3-phosphate + H2O <=> myo-Inositol + Orthophosphate (R01187, EC 3.1.3.25). Catalysed by myo-inositol-1(or 4)-monophosphatase: CPTA_01782, CPTA_01938.
- 1-Acyl-sn-glycerol 3-phosphate <=> Phosphatidate. Phosphatidate + CoA <=> 1-Acyl-sn-glycerol 3-phosphate + Acyl-CoA (R02241, EC 2.3.1.51). Catalysed by 1-acyl-sn-glycerol-3-phosphate acyltransferase: CPTA_02001.
- 1,2-Diacyl-sn-glycerol <=> Triacylglycerol. Triacylglycerol + CoA <=> 1,2-Diacyl-sn-glycerol + Acyl-CoA (R02251, EC 2.3.1.20). Catalysed by diacylglycerol O-acyltransferase / trehalose O-mycolyltransferase / mycolyltransferase Ag85: CPTA_00126, CPTA_00353.
- (S)-1-Pyrroline-5-carboxylate <=> L-Proline. L-Proline + NAD+ <=> (S)-1-Pyrroline-5-carboxylate + NADH + H+ (R01248, EC 1.5.1.2). Catalysed by pyrroline-5-carboxylate reductase: CPTA_00795.
- Succinate semialdehyde <=> Succinate. Succinate semialdehyde + NAD+ + H2O <=> Succinate + NADH + H+ (R00713, EC 1.2.1.16). Catalysed by succinate-semialdehyde dehydrogenase / glutarate-semialdehyde dehydrogenase: CPTA_00327, CPTA_01191.
- Succinate semialdehyde <=> Succinate. Succinate semialdehyde + NADP+ + H2O <=> Succinate + NADPH + H+ (R00714, EC 1.2.1.16, 1.2.1.79). Catalysed by succinate-semialdehyde dehydrogenase / glutarate-semialdehyde dehydrogenase: CPTA_00327, CPTA_01191.
- Phosphatidate <=> CDP-diacylglycerol. CTP + Phosphatidate <=> Diphosphate + CDP-diacylglycerol (R01799, EC 2.7.7.41). Catalysed by phosphatidate cytidylyltransferase: CPTA_01887.
- Fe-coproporphyrin III <=> Heme. Fe-coproporphyrin III + 2 S-Adenosyl-L-methionine <=> Heme + 2 CO2 + 2 5'-Deoxyadenosine + 2 L-Methionine (R12002, EC 1.3.98.6). Catalysed by AdoMet-dependent heme synthase: CPTA_01501.
- L-Arogenate <=> L-Phenylalanine. L-Arogenate <=> L-Phenylalanine + H2O + CO2 (R00691, EC 4.2.1.51). Catalysed by prephenate dehydratase: CPTA_00379.
- Nitrite <=> Ammonia. Ammonia + 2 H2O + 6 Ferricytochrome c <=> Nitrite + 6 Ferrocytochrome c + 6 H+ (R05712, EC 1.7.2.2). Catalysed by nitrite reductase (cytochrome c-552): CPTA_00230.
- UDP-alpha-D-galactose <=> UDP-alpha-D-galactofuranose (R00505, EC 5.4.99.9). Catalysed by UDP-galactopyranose mutase: CPTA_00364.
- Hexadecanoic acid <=> Palmitoyl-CoA. ATP + Hexadecanoic acid + CoA <=> AMP + Palmitoyl-CoA + Diphosphate (R01280, EC 6.2.1.3). Catalysed by long-chain-fatty-acid---CoA ligase: CPTA_00787, CPTA_02126.
- D-Ribose 5-phosphate <=> 5-Phospho-alpha-D-ribose 1-diphosphate. ATP + D-Ribose 5-phosphate <=> AMP + 5-Phospho-alpha-D-ribose 1-diphosphate (R01049, EC 2.7.6.1). Catalysed by ribose-phosphate pyrophosphokinase: CPTA_01257.
- D-Ribose 5-phosphate + D-Glyceraldehyde 3-phosphate + L-Glutamine <=> Pyridoxal phosphate. D-Ribose 5-phosphate + D-Glyceraldehyde 3-phosphate + L-Glutamine <=> Pyridoxal phosphate + L-Glutamate + 3 H2O + Orthophosphate (R10089, EC 4.3.3.6). Catalysed by pyridoxal 5'-phosphate synthase pdxS subunit: CPTA_00658; pyridoxal 5'-phosphate synthase pdxT subunit: CPTA_00659.
- 2-Oxoadipate <=> Glutaryl-CoA. 2-Oxoadipate + CoA + NAD+ <=> Glutaryl-CoA + CO2 + NADH + H+ (R01933, EC 1.2.1.-). Catalysed by dihydrolipoyl dehydrogenase: CPTA_00771.
- Malonyl-[acyl-carrier protein] + Hexadecanoyl-[acp] <=> 3-Oxostearoyl-[acp]. Hexadecanoyl-[acp] + Malonyl-[acyl-carrier protein] <=> 3-Oxostearoyl-[acp] + Acyl-carrier protein + CO2 (R07762, EC 2.3.1.-). Catalysed by fatty acid synthase, bacteria type: CPTA_00016.
- 3-Oxostearoyl-[acp] <=> (3R)-3-Hydroxyoctadecanoyl-[acyl-carrier protein]. 3-Oxostearoyl-[acp] + NADPH + H+ <=> (3R)-3-Hydroxyoctadecanoyl-[acyl-carrier protein] + NADP+ (R07763, EC 2.3.1.-). Catalysed by fatty acid synthase, bacteria type: CPTA_00016.
- (3R)-3-Hydroxyoctadecanoyl-[acyl-carrier protein] <=> (2E)-Octadecenoyl-[acp]. (3R)-3-Hydroxyoctadecanoyl-[acyl-carrier protein] <=> (2E)-Octadecenoyl-[acp] + H2O (R07764, EC 2.3.1.-). Catalysed by fatty acid synthase, bacteria type: CPTA_00016.
- (2E)-Octadecenoyl-[acp] <=> Octadecanoyl-[acyl-carrier protein]. (2E)-Octadecenoyl-[acp] + NADH + H+ <=> Octadecanoyl-[acyl-carrier protein] + NAD+ (R07765, EC 2.3.1.-). Catalysed by fatty acid synthase, bacteria type: CPTA_00016.
- Retinol <=> Retinal. Retinol + NAD+ <=> Retinal + NADH + H+ (R02124, EC 1.1.1.1). Catalysed by alcohol dehydrogenase, propanol-preferring: CPTA_00279.
- CoA <=> Acyl-carrier protein. CoA + Apo-[acyl-carrier protein] <=> Adenosine 3',5'-bisphosphate + Acyl-carrier protein (R01625, EC 2.7.8.7). Catalysed by holo-[acyl-carrier protein] synthase: CPTA_00015; enterobactin synthetase component D / holo-[acyl-carrier protein] synthase: CPTA_01852.
- Acyl-carrier protein <=> Pantetheine 4'-phosphate. Acyl-carrier protein + H2O <=> Pantetheine 4'-phosphate + Apo-[acyl-carrier protein] (R01623, EC 3.1.4.14). Catalysed by [acyl-carrier-protein] phosphodiesterase: CPTA_01853.
- Hexadecanoyl-[acp] <=> Palmitoyl-CoA. Hexadecanoyl-[acp] + CoA <=> Palmitoyl-CoA + Acyl-carrier protein (R10700, EC 2.3.1.-). Catalysed by fatty acid synthase, bacteria type: CPTA_00016.
- Acetyl-CoA <=> Malonyl-CoA. Malonyl-CoA + Pyruvate <=> Acetyl-CoA + Oxaloacetate (R00353, EC 2.1.3.1). Catalysed by methylmalonyl-CoA carboxyltransferase 5S subunit: CPTA_01118; methylmalonyl-CoA carboxyltransferase 12S subunit: CPTA_01119, CPTA_01120; methylmalonyl-CoA carboxyltransferase 1.3S subunit: CPTA_01121.
- Propanoyl-CoA <=> Propanoyl phosphate. Propanoyl-CoA + Orthophosphate <=> Propanoyl phosphate + CoA (R00921, EC 2.3.1.8). Catalysed by phosphate acetyltransferase: CPTA_00215.
- Propanoyl-CoA <=> (S)-Methylmalonyl-CoA. (S)-Methylmalonyl-CoA + Pyruvate <=> Propanoyl-CoA + Oxaloacetate (R00930, EC 2.1.3.1). Catalysed by methylmalonyl-CoA carboxyltransferase 5S subunit: CPTA_01118.
- Fumarate <=> L-Aspartate. L-Aspartate <=> Fumarate + Ammonia (R00490, EC 4.3.1.1). Catalysed by aspartate ammonia-lyase: CPTA_01614.
- L-Glutamate <=> L-Glutamine. L-Glutamine + H2O <=> L-Glutamate + Ammonia (R00256, EC 3.5.1.2, 6.3.5.5). Catalysed by carbamoyl-phosphate synthase large subunit: CPTA_01702; carbamoyl-phosphate synthase small subunit: CPTA_01703; phosphoribosylformylglycinamidine synthase subunit PurQ / glutaminase: CPTA_00109.
- L-Glutamate <=> D-Glutamate (R00260, EC 5.1.1.3). Catalysed by glutamate racemase: CPTA_00029.
- Pyridoxine <=> Pyridoxine phosphate. ATP + Pyridoxine <=> ADP + Pyridoxine phosphate (R01909, EC 2.7.1.35). Catalysed by pyridoxine kinase: CPTA_02116.
- Acetaldehyde <=> Acetate. Acetaldehyde + NADP+ + H2O <=> Acetate + NADPH + H+ (R00711, EC 1.2.1.-). Catalysed by aldehyde dehydrogenase: CPTA_00281.
- Acetyl phosphate <=> Acetate. Acetyl phosphate + H2O <=> Acetate + Orthophosphate (R00317, EC 3.6.1.7). Catalysed by acylphosphatase: CPTA_01915.
- Pyruvate <=> Acetyl-CoA. Pyruvate + CoA + NAD+ <=> Acetyl-CoA + CO2 + NADH + H+ (R00209, EC 1.2.1.104). Catalysed by pyruvate dehydrogenase E1 component: CPTA_02091; dihydrolipoyl dehydrogenase: CPTA_00771; pyruvate dehydrogenase E2 component (dihydrolipoyllysine-residue acetyltransferase): CPTA_02022.
- Pyruvate <=> Acetyl-CoA. Acetyl-CoA + Formate <=> CoA + Pyruvate (R00212, EC 2.3.1.54). Catalysed by formate C-acetyltransferase: CPTA_00783.
- Pyruvate <=> (S)-Lactate. (S)-Lactate + NAD+ <=> Pyruvate + NADH + H+ (R00703, EC 1.1.1.27). Catalysed by L-lactate dehydrogenase: CPTA_00393, CPTA_00833.
- D-Alanine <=> D-Alanyl-D-alanine. ATP + 2 D-Alanine <=> ADP + Orthophosphate + D-Alanyl-D-alanine (R01150, EC 6.3.2.4). Catalysed by D-alanine-D-alanine ligase: CPTA_01479.
- Pyruvate <=> Mercaptopyruvate. Mercaptopyruvate + Thioredoxin <=> Hydrogen sulfide + Pyruvate + Thioredoxin disulfide (R03105, EC 2.8.1.2). Catalysed by thiosulfate/3-mercaptopyruvate sulfurtransferase: CPTA_00249, CPTA_01024.
- Pyruvate <=> Acetate. Pyruvate + Ubiquinone + H2O <=> Acetate + Ubiquinol + CO2 (R03145, EC 1.2.5.1). Catalysed by pyruvate dehydrogenase (quinone): CPTA_00129.
- L-Cysteine + [Enzyme]-cysteine <=> [Enzyme]-S-sulfanylcysteine. [Enzyme]-cysteine + L-Cysteine <=> [Enzyme]-S-sulfanylcysteine + L-Alanine (R07460, EC 2.8.1.7). Catalysed by cysteine desulfurase: CPTA_01420.
- Phosphoenolpyruvate <=> Pyruvate. Nucleoside triphosphate + Pyruvate <=> NDP + Phosphoenolpyruvate (R02320, EC 2.7.1.40). Catalysed by pyruvate kinase: CPTA_01931.
- 2-Oxoglutarate <=> Succinyl-CoA. 2-Oxoglutarate + CoA + NAD+ <=> Succinyl-CoA + CO2 + NADH + H+ (R08549, EC 1.2.1.105). Catalysed by dihydrolipoyl dehydrogenase: CPTA_00771; multifunctional 2-oxoglutarate metabolism enzyme: CPTA_01353.
- D-Glutamate <=> D-Glutamine. D-Glutamine + H2O <=> D-Glutamate + Ammonia (R01579, EC 3.5.1.2). Catalysed by phosphoribosylformylglycinamidine synthase subunit PurQ / glutaminase: CPTA_00109.
- (3S)-Citramalyl-CoA <=> Itaconyl-CoA. (3S)-Citramalyl-CoA <=> Itaconyl-CoA + H2O (R02491, EC 4.2.1.56). Catalysed by itaconyl-CoA hydratase: CPTA_01733.
- (3S)-Citramalyl-CoA <=> (S)-2-Methylmalate. Succinyl-CoA + (S)-2-Methylmalate <=> Succinate + (3S)-Citramalyl-CoA (R03154, EC 2.8.3.22). Catalysed by itaconate CoA-transferase: CPTA_01735.
- (S)-3-Hydroxyisobutyrate <=> (S)-Methylmalonate semialdehyde. (S)-3-Hydroxyisobutyrate + NAD+ <=> (S)-Methylmalonate semialdehyde + NADH + H+ (R05066, EC 1.1.1.31). Catalysed by 3-hydroxyisobutyrate dehydrogenase: CPTA_00677, CPTA_00811.
- 3-Fumarylpyruvate <=> Fumarate + Pyruvate. 3-Fumarylpyruvate + H2O <=> Fumarate + Pyruvate (R01085, EC 3.7.1.5). Catalysed by acylpyruvate hydrolase: CPTA_00681.
- Itaconate <=> Itaconyl-CoA. Succinyl-CoA + Itaconate <=> Succinate + Itaconyl-CoA (R02407, EC 2.8.3.-). Catalysed by itaconate CoA-transferase: CPTA_01735.
- D-Fructose 6-phosphate <=> D-Fructose 1,6-bisphosphate. Diphosphate + D-Fructose 6-phosphate <=> Orthophosphate + D-Fructose 1,6-bisphosphate (R00764, EC 2.7.1.90). Catalysed by ATP-dependent phosphofructokinase / diphosphate-dependent phosphofructokinase: CPTA_01439.
- GTP <=> Guanosine 3'-diphosphate 5'-triphosphate. ATP + GTP <=> AMP + Guanosine 3'-diphosphate 5'-triphosphate (R00429, EC 2.7.6.5). Catalysed by GTP diphosphokinase / guanosine-3',5'-bis(diphosphate) 3'-diphosphatase: CPTA_01741.
- Guanosine 3'-diphosphate 5'-triphosphate <=> Guanosine 3',5'-bis(diphosphate). Guanosine 3'-diphosphate 5'-triphosphate + H2O <=> Guanosine 3',5'-bis(diphosphate) + Orthophosphate (R03409, EC 3.6.1.11, 3.6.1.40). Catalysed by exopolyphosphatase / guanosine-5'-triphosphate,3'-diphosphate pyrophosphatase: CPTA_00793, CPTA_01270.
- Guanosine 3',5'-bis(diphosphate) <=> GDP. Guanosine 3',5'-bis(diphosphate) + H2O <=> GDP + Diphosphate (R00336, EC 3.1.7.2). Catalysed by GTP diphosphokinase / guanosine-3',5'-bis(diphosphate) 3'-diphosphatase: CPTA_01741.
- GDP <=> GTP. GTP + Pyruvate <=> GDP + Phosphoenolpyruvate (R00430, EC 2.7.1.40). Catalysed by pyruvate kinase: CPTA_01931.
- GTP <=> 3',5'-Cyclic GMP. GTP <=> 3',5'-Cyclic GMP + Diphosphate (R00434, EC 4.6.1.1). Catalysed by adenylate cyclase: CPTA_00759.
- Guanine <=> GMP. GMP + Diphosphate <=> Guanine + 5-Phospho-alpha-D-ribose 1-diphosphate (R01229, EC 2.4.2.8). Catalysed by hypoxanthine phosphoribosyltransferase: CPTA_00175.
- Xanthine <=> Xanthosine 5'-phosphate. Xanthosine 5'-phosphate + Diphosphate <=> Xanthine + 5-Phospho-alpha-D-ribose 1-diphosphate (R02142, EC 2.4.2.8). Catalysed by hypoxanthine phosphoribosyltransferase: CPTA_00175.
- Xanthosine 5'-phosphate <=> Xanthosine. Xanthosine 5'-phosphate + H2O <=> Xanthosine + Orthophosphate (R02719, EC 3.1.3.5). Catalysed by 5'-nucleotidase: CPTA_02094.
- Xanthosine <=> Xanthine. Xanthosine + Orthophosphate <=> Xanthine + alpha-D-Ribose 1-phosphate (R02297, EC 2.4.2.1). Catalysed by purine-nucleoside phosphorylase: CPTA_00691.
- dGTP <=> dGMP. dGTP + H2O <=> dGMP + Diphosphate (R01855, EC 3.6.1.-). Catalysed by XTP/dITP diphosphohydrolase: CPTA_00026.
- dGTP <=> Deoxyguanosine. dGTP + H2O <=> Deoxyguanosine + Triphosphate (R01856, EC 3.1.5.1). Catalysed by dGTPase: CPTA_02104.
- Deoxyguanosine <=> dGMP. dGMP + H2O <=> Deoxyguanosine + Orthophosphate (R01968, EC 3.1.3.5). Catalysed by 5'-nucleotidase: CPTA_02094.
- Deoxyguanosine <=> Guanine. Deoxyguanosine + Orthophosphate <=> Guanine + 2-Deoxy-D-ribose 1-phosphate (R01969, EC 2.4.2.1). Catalysed by purine-nucleoside phosphorylase: CPTA_00691.
- GTP <=> dGTP. GTP + Formate <=> dGTP + CO2 + H2O (R11633, EC 1.1.98.6). Catalysed by ribonucleoside-triphosphate reductase (formate): CPTA_00864.
- Dihydrofolate <=> Folate. Dihydrofolate + NAD+ <=> Folate + NADH + H+ (R02235, EC 1.5.1.3). Catalysed by dihydrofolate reductase: CPTA_01182.
- Folate <=> Tetrahydrofolate. Tetrahydrofolate + 2 NAD+ <=> Folate + 2 NADH + 2 H+ (R00937, EC 1.5.1.3). Catalysed by dihydrofolate reductase: CPTA_01182.
- Folinic acid <=> 5,10-Methenyltetrahydrofolate. ATP + Folinic acid + H+ <=> ADP + Orthophosphate + 5,10-Methenyltetrahydrofolate (R02301, EC 6.3.3.2). Catalysed by 5-formyltetrahydrofolate cyclo-ligase: CPTA_01217.
- Tetrahydrofolate <=> 10-Formyltetrahydrofolate. L-Methionyl-tRNA + 10-Formyltetrahydrofolate <=> Tetrahydrofolate + N-Formylmethionyl-tRNA (R03940, EC 2.1.2.9). Catalysed by methionyl-tRNA formyltransferase: CPTA_01692.
- Tetrahydrofolate <=> 5,10-Methenyltetrahydrofolate. 5'-Phosphoribosylglycinamide + 5,10-Methenyltetrahydrofolate + H2O <=> 5'-Phosphoribosyl-N-formylglycinamide + Tetrahydrofolate (R04326, EC 2.1.2.2). Catalysed by phosphoribosylglycinamide formyltransferase 1: CPTA_01196.
- Folate <=> Tetrahydrofolate. Tetrahydrofolate + 2 NADP+ <=> Folate + 2 NADPH + 2 H+ (R00940, EC 1.5.1.3). Catalysed by dihydrofolate reductase: CPTA_01182.
- Dihydrofolate <=> Folate. Dihydrofolate + NADP+ <=> Folate + NADPH + H+ (R02236, EC 1.5.1.3). Catalysed by dihydrofolate reductase: CPTA_01182.
- L-Methionine <=> Methanethiol. O-Acetyl-L-homoserine + Methanethiol <=> L-Methionine + Acetate (R00651, EC 2.5.1.49). Catalysed by O-acetylhomoserine (thiol)-lyase: CPTA_01000.
- Thiosulfate <=> Sulfite. Thiosulfate + Cyanide ion <=> Sulfite + Thiocyanate (R01931, EC 2.8.1.1). Catalysed by thiosulfate/3-mercaptopyruvate sulfurtransferase: CPTA_00249, CPTA_01024.
- Adenylyl sulfate <=> P1,P4-Bis(5'-adenosyl)tetraphosphate. Adenylyl sulfate + ATP <=> Sulfate + P1,P4-Bis(5'-adenosyl)tetraphosphate (R01618, EC 2.7.7.53). Catalysed by ATP adenylyltransferase: CPTA_01762.
- AMP <=> Adenine. AMP + H2O <=> Adenine + D-Ribose 5-phosphate (R00182, EC 3.2.2.4). Catalysed by AMP nucleosidase: CPTA_00588.
- Adenosine <=> Adenine. Adenosine + Orthophosphate <=> Adenine + alpha-D-Ribose 1-phosphate (R01561, EC 2.4.2.1). Catalysed by purine-nucleoside phosphorylase: CPTA_00691; purine-nucleoside/S-methyl-5'-thioadenosine phosphorylase / adenosine deaminase: CPTA_01974.
- AMP <=> Adenine. AMP + Diphosphate <=> Adenine + 5-Phospho-alpha-D-ribose 1-diphosphate (R00190, EC 2.4.2.7). Catalysed by adenine phosphoribosyltransferase: CPTA_01742.
- P1,P4-Bis(5'-adenosyl)tetraphosphate <=> ADP. ADP + ATP <=> Orthophosphate + P1,P4-Bis(5'-adenosyl)tetraphosphate (R00126, EC 2.7.7.53). Catalysed by ATP adenylyltransferase: CPTA_01762.
- ATP <=> 3',5'-Cyclic AMP. ATP <=> 3',5'-Cyclic AMP + Diphosphate (R00089, EC 4.6.1.1). Catalysed by adenylate cyclase: CPTA_00759.
- dATP <=> dADP. dATP + Pyruvate <=> dADP + Phosphoenolpyruvate (R01138, EC 2.7.1.40). Catalysed by pyruvate kinase: CPTA_01931.
- dADP <=> dAMP. ATP + dAMP <=> ADP + dADP (R01547, EC 2.7.4.3). Catalysed by adenylate kinase: CPTA_00921.
- dAMP <=> Deoxyadenosine. dAMP + H2O <=> Deoxyadenosine + Orthophosphate (R02088, EC 3.1.3.5). Catalysed by 5'-nucleotidase: CPTA_02094.
- Deoxyadenosine <=> Deoxyinosine. Deoxyadenosine + H2O <=> Deoxyinosine + Ammonia (R02556, EC 3.5.4.4). Catalysed by adenosine deaminase: CPTA_01011.
- Deoxyadenosine <=> Adenine. Deoxyadenosine + Orthophosphate <=> Adenine + 2-Deoxy-D-ribose 1-phosphate (R02557, EC 2.4.2.1). Catalysed by purine-nucleoside phosphorylase: CPTA_00691.
- ATP <=> dATP. ATP + Formate <=> dATP + CO2 + H2O (R11634, EC 1.1.98.6). Catalysed by ribonucleoside-triphosphate reductase (formate): CPTA_00864.
- Methanesulfonic acid <=> Sulfite. Methanesulfonic acid + Reduced FMN + Oxygen <=> FMN + Sulfite + H2O + Formaldehyde (R10206, EC 1.14.14.34, 1.14.14.5). Catalysed by FMN reductase: CPTA_01730, CPTA_01814.
- Cob(I)yrinate a,c diamide <=> Adenosyl cobyrinate a,c diamide. Cob(I)yrinate a,c diamide + ATP <=> Adenosyl cobyrinate a,c diamide + Triphosphate (R05220, EC 2.5.1.17). Catalysed by cob(I)alamin adenosyltransferase: CPTA_00073; cob(I)alamin adenosyltransferase: CPTA_01869.
- 1-(5'-Phosphoribosyl)-5-amino-4-imidazolecarboxamide <=> 5-Amino-4-imidazolecarboxyamide. 1-(5'-Phosphoribosyl)-5-amino-4-imidazolecarboxamide + Diphosphate <=> 5-Amino-4-imidazolecarboxyamide + 5-Phospho-alpha-D-ribose 1-diphosphate (R04378, EC 2.4.2.7). Catalysed by adenine phosphoribosyltransferase: CPTA_01742.
- Inosine <=> Hypoxanthine. Inosine + H2O <=> Hypoxanthine + D-Ribose (R01770, EC 3.2.2.2). Catalysed by inosine/uridine nucleosidase: CPTA_00156.
- Hypoxanthine <=> Deoxyinosine. Deoxyinosine + Orthophosphate <=> Hypoxanthine + 2-Deoxy-D-ribose 1-phosphate (R02748, EC 2.4.2.1). Catalysed by purine-nucleoside phosphorylase: CPTA_00691.
- IMP <=> Hypoxanthine. IMP + Diphosphate <=> Hypoxanthine + 5-Phospho-alpha-D-ribose 1-diphosphate (R01132, EC 2.4.2.8). Catalysed by hypoxanthine phosphoribosyltransferase: CPTA_00175.
- IMP <=> GMP. IMP + Ammonia + NADP+ <=> GMP + NADPH + H+ (R01134, EC 1.7.1.7). Catalysed by GMP reductase: CPTA_02065.
- Dimethylallyl diphosphate <=> tRNA containing 6-isopentenyladenosine. Dimethylallyl diphosphate + tRNA adenine <=> Diphosphate + tRNA containing 6-isopentenyladenosine (R01122, EC 2.5.1.75). Catalysed by tRNA dimethylallyltransferase: CPTA_01820.
- 3-Methyl-2-oxobutanoic acid <=> L-Valine. L-Valine + Pyruvate <=> 3-Methyl-2-oxobutanoic acid + L-Alanine (R01215, EC 2.6.1.66). Catalysed by alanine-synthesizing transaminase: CPTA_00317.
- 2-Oxobutanoate <=> Propanoyl-CoA. 2-Oxobutanoate + CoA <=> Propanoyl-CoA + Formate (R06987, EC 2.3.1.54). Catalysed by formate C-acetyltransferase: CPTA_00783.
- D-Fructose 1-phosphate <=> Glycerone phosphate. D-Fructose 1-phosphate <=> Glycerone phosphate + D-Glyceraldehyde (R02568, EC 4.1.2.13). Catalysed by fructose-bisphosphate aldolase, class II: CPTA_00244.
- D-Fructose 1-phosphate <=> D-Fructose 1,6-bisphosphate. ATP + D-Fructose 1-phosphate <=> ADP + D-Fructose 1,6-bisphosphate (R13203, EC 2.7.1.56). Catalysed by 1-phosphofructokinase: CPTA_01810.
- D-Mannose <=> D-Mannose 6-phosphate. Protein N(pi)-phospho-L-histidine + D-Mannose <=> Protein histidine + D-Mannose 6-phosphate (R02630, EC 2.7.1.191). Catalysed by mannose PTS system EIIBCA component: CPTA_01901.
- D-Fructose <=> D-Fructose 1-phosphate. Protein N(pi)-phospho-L-histidine + D-Fructose <=> Protein histidine + D-Fructose 1-phosphate (R03232, EC 2.7.1.202). Catalysed by fructose PTS system EIIBC or EIIC component: CPTA_01811.
- alpha-D-Glucose <=> beta-D-Glucose (R01602, EC 5.1.3.3). Catalysed by aldose 1-epimerase: CPTA_01361.
- beta-D-Glucose <=> beta-D-Glucose 6-phosphate. ATP + beta-D-Glucose <=> ADP + beta-D-Glucose 6-phosphate (R01600, EC 2.7.1.2). Catalysed by glucokinase: CPTA_00472, CPTA_02002.
- beta-D-Glucose <=> beta-D-Glucose 6-phosphate. Polyphosphate + beta-D-Glucose <=> Polyphosphate + beta-D-Glucose 6-phosphate (R02187, EC 2.7.1.63). Catalysed by polyphosphate glucokinase: CPTA_01784.
- alpha-D-Glucose 6-phosphate <=> alpha-D-Glucose. Protein N(pi)-phospho-L-histidine + D-Glucose <=> Protein histidine + alpha-D-Glucose 6-phosphate (R02738, EC 2.7.1.199). Catalysed by sugar PTS system EIIA component: CPTA_00653.
- CTP <=> CMP. CTP + H2O <=> CMP + Diphosphate (R00515, EC 3.6.1.-). Catalysed by nucleoside triphosphate pyrophosphatase: CPTA_01030.
- CMP <=> Cytidine. CMP + H2O <=> Cytidine + Orthophosphate (R00511, EC 3.1.3.5). Catalysed by 5'-nucleotidase: CPTA_02094.
- Cytidine <=> Uridine. Cytidine + H2O <=> Uridine + Ammonia (R01878, EC 3.5.4.5). Catalysed by cytidine deaminase: CPTA_00391.
- Uridine <=> Uracil. Uridine + H2O <=> Uracil + D-Ribose (R01080, EC 3.2.2.3). Catalysed by inosine/uridine nucleosidase: CPTA_00156.
- CDP <=> CMP. ATP + CMP <=> ADP + CDP (R00512, EC 2.7.4.25). Catalysed by CMP/dCMP kinase: CPTA_01545.
- dCTP <=> dUTP. dCTP + H2O <=> dUTP + Ammonia (R02325, EC 3.5.4.13). Catalysed by dCTP deaminase: CPTA_00325.
- dUDP <=> dUMP. ATP + dUMP <=> ADP + dUDP (R02098, EC 2.7.4.9). Catalysed by dTMP kinase: CPTA_01064.
- dUTP <=> UTP. UTP + Formate <=> dUTP + CO2 + H2O (R11635, EC 1.1.98.6). Catalysed by ribonucleoside-triphosphate reductase (formate): CPTA_00864.
- CTP <=> dCTP. CTP + Formate <=> dCTP + CO2 + H2O (R11636, EC 1.1.98.6). Catalysed by ribonucleoside-triphosphate reductase (formate): CPTA_00864.
- L-Serine <=> Dehydroalanine. L-Serine <=> Dehydroalanine + H2O (R00590, EC 4.3.1.17). Catalysed by L-serine dehydratase: CPTA_00901, CPTA_01731.
- L-Serine <=> L-Cysteine. L-Serine + Hydrogen sulfide <=> L-Cysteine + H2O (R00891, EC 4.2.1.22). Catalysed by cystathionine beta-synthase: CPTA_01170.
- L-Serine <=> 5,10-Methylenetetrahydromethanopterin. L-Serine + 5,6,7,8-Tetrahydromethanopterin <=> 5,10-Methylenetetrahydromethanopterin + Glycine + H2O (R09099, EC 2.1.2.1). Catalysed by glycine hydroxymethyltransferase: CPTA_01282.
- Chitobiose <=> N-Acetyl-D-glucosamine. Chitobiose + H2O <=> 2 N-Acetyl-D-glucosamine (R00022, EC 3.2.1.52). Catalysed by beta-N-acetylhexosaminidase: CPTA_00329.
- Uroporphyrinogen I <=> Coproporphyrinogen I. Uroporphyrinogen I <=> Coproporphyrinogen I + 4 CO2 (R04972, EC 4.1.1.37). Catalysed by uroporphyrinogen decarboxylase: CPTA_00809.
- Protoporphyrin <=> Magnesium protoporphyrin. ATP + Protoporphyrin + Magnesium cation + H2O <=> ADP + Orthophosphate + Magnesium protoporphyrin + 2 H+ (R03877, EC 6.6.1.1). Catalysed by magnesium chelatase subunit I: CPTA_01871.
- Heme <=> Heme O. Heme + H2O + trans,trans-Farnesyl diphosphate <=> Heme O + Diphosphate (R07411, EC 2.5.1.141). Catalysed by heme o synthase: CPTA_01670.
- Heme O <=> Heme A. Heme O + H2O + 2 Acceptor <=> Heme A + 2 Reduced acceptor (R07412, EC 1.17.99.9). Catalysed by heme a synthase: CPTA_01669.
- Heme <=> Biliverdin. Heme + 6 Reduced ferredoxin + 3 Oxygen + 6 H+ <=> Biliverdin + Fe2+ + CO + 6 Oxidized ferredoxin + 3 H2O (R11579, EC 1.14.15.20). Catalysed by heme oxygenase (biliverdin-producing, ferredoxin): CPTA_02073.
- Hydroxyproline <=> L-1-Pyrroline-3-hydroxy-5-carboxylate. Hydroxyproline + NAD+ <=> L-1-Pyrroline-3-hydroxy-5-carboxylate + NADH + H+ (R03291, EC 1.5.1.2). Catalysed by pyrroline-5-carboxylate reductase: CPTA_00795.
- Hydroxyproline <=> L-1-Pyrroline-3-hydroxy-5-carboxylate. Hydroxyproline + NADP+ <=> L-1-Pyrroline-3-hydroxy-5-carboxylate + NADPH + H+ (R03293, EC 1.5.1.2). Catalysed by pyrroline-5-carboxylate reductase: CPTA_00795.
- alpha-D-Ribose 1-phosphate <=> D-Ribose 5-phosphate (R01057, EC 5.4.2.2). Catalysed by phosphoglucomutase: CPTA_00066.
- UMP <=> UTP. UTP + H2O <=> UMP + Diphosphate (R00662, EC 3.6.1.-). Catalysed by nucleoside triphosphate pyrophosphatase: CPTA_01030.
- UMP <=> Uridine. UMP + H2O <=> Uridine + Orthophosphate (R00963, EC 3.1.3.5). Catalysed by 5'-nucleotidase: CPTA_02094.
- UMP <=> Uracil. UMP + Diphosphate <=> Uracil + 5-Phospho-alpha-D-ribose 1-diphosphate (R00966, EC 2.4.2.9). Catalysed by uracil phosphoribosyltransferase: CPTA_01015; pyrimidine operon attenuation protein / uracil phosphoribosyltransferase: CPTA_01706.
